Path2Models BMID000000141608: Nitrogen metabolism
Organism: Desulfovibrio magneticus (strain ATCC 700980 / DSM 13731 / RS-1)
15 reactions and 25 genes.
The model assigns no subsystems; reactions are grouped by the KEGG pathway of their KEGG reaction, so a group may be only a fragment of its pathway. Arrows are two-way because the pipeline did not curate directions.

1. L-Glutamate:ammonia ligase (ADP-forming), EC 6.3.1.2
   H(+) + L-glutamine zwitterion + ADP + phosphate ⇌ NH4(+) + ATP + L-glutamate  (intracellular)
   Genes: DMR_06110 or DMR_10730 or MetaCyc_GHJL_617_MONOMER or MetaCyc_GHJL_1084_MONOMER

2. L-Glutamate:NADP+ oxidoreductase (transaminating), EC 1.4.1.13
   H(+) + 2-oxoglutarate + L-glutamine zwitterion + NADPH ⇌ NADP(+) + 2 L-glutamate  (intracellular)
   Genes: DMR_30990 or DMR_34330 or DMR_46030 or DMR_20420 or DMR_34740 or DMR_45930 or DMR_00560 or DMR_42760 or MetaCyc_GHJL_3136_MONOMER or MetaCyc_GHJL_4659_MONOMER

3. L-glutamate:NAD+ oxidoreductase (transaminating), EC 1.4.1.14
   H(+) + NADH(2-) + 2-oxoglutarate + L-glutamine zwitterion ⇌ NAD(+) + 2 L-glutamate  (intracellular)
   Genes: DMR_30990 or DMR_34330 or DMR_46030 or DMR_20420 or DMR_34740 or DMR_45930 or DMR_00560 or DMR_42760 or MetaCyc_GHJL_3136_MONOMER or MetaCyc_GHJL_4659_MONOMER

4. L-glutamate:NAD+ oxidoreductase (deaminating), EC 1.4.1.2, 1.4.1.3, 1.4.1.4
   H2O + NAD(+) + L-glutamate ⇌ H(+) + NADH(2-) + NH4(+) + 2-oxoglutarate  (intracellular)
   Genes: DMR_20420 or DMR_30990 or DMR_34330 or DMR_34740 or DMR_45930 or DMR_46030

5. L-Glutamate:NADP+ oxidoreductase (deaminating), EC 1.4.1.13, 1.4.1.2, 1.4.1.3, 1.4.1.4
   H2O + NADP(+) + L-glutamate ⇌ H(+) + NH4(+) + 2-oxoglutarate + NADPH  (intracellular)
   Genes: DMR_20420 or DMR_30990 or DMR_34330 or DMR_34740 or DMR_45930 or DMR_46030 or MetaCyc_GHJL_3136_MONOMER or MetaCyc_GHJL_4659_MONOMER

6. L-glutamate:ferredoxin oxidoreductase (transaminating), EC 1.4.7.1
   2 H(+) + 2 reduced ferredoxin + 2-oxoglutarate + L-glutamine zwitterion ⇌ 2 oxidized ferredoxin + 2 L-glutamate  (intracellular)
   Genes: MetaCyc_GHJL_3136_MONOMER or MetaCyc_GHJL_4659_MONOMER

7. reduced ferredoxin:dinitrogen oxidoreductase (ATP-hydrolysing), EC 1.18.6.1
   8 H(+) + 8 reduced ferredoxin + 16 H2O + 16 ATP + dinitrogen ⇌ 2 NH4(+) + 8 oxidized ferredoxin + 16 ADP + 16 phosphate + H2  (intracellular)
   Genes: DMR_20520 or DMR_20530 or DMR_20560

8. Ammonia:ferredoxin oxidoreductase, EC 1.7.7.1
   7 H(+) + nitrite + 6 reduced ferredoxin ⇌ NH4(+) + 6 oxidized ferredoxin + 2 H2O  (intracellular)
   Genes: DMR_06510 or DMR_06520

9. ammonia:ferricytochrome-c oxidoreductase, EC 1.7.2.2
   6 H(+) + nitrite + 6 ferrocytochrome c ⇌ NH4(+) + 2 H2O + 6 ferricytochrome c  (intracellular)
   Genes: DMR_06510 or DMR_06520

10. Reduced flavodoxin:dinitrogen oxidoreductase (ATP-hydrolysing), EC 1.19.6.1
   H2O + ATP + 6 a reduced flavodoxin + dinitrogen ⇌ 2 NH4(+) + 6 an oxidized flavodoxin + ADP + phosphate  (intracellular)
   Genes: DMR_20520 or DMR_20530 or DMR_20560

11. NIRBD-RXN.c, EC 1.6.6.-, 1.7.1.4
   5 H(+) + 3 NADH(2-) + nitrite ⇌ NH4(+) + 2 H2O + 3 NAD(+)  (intracellular)
   Genes: DMR_06510 or DMR_06520

12. ammonia:NAD+ oxidoreductase, EC 1.7.1.10, 1.7.99.1
   2 H(+) + NADH(2-) + hydroxylamine ⇌ NH4(+) + H2O + NAD(+)  (intracellular)
   Genes: MetaCyc_GHJL_3583_MONOMER

13. Nitrite reductase (NAD(P)H), EC 1.7.1.4
   5 H(+) + nitrite + 3 NADPH ⇌ NH4(+) + 2 H2O + 3 NADP(+)  (intracellular)
   Genes: DMR_06510 or DMR_06520

14. Carbon-dioxide:ammonia ligase (ADP-forming,carbamate-phosphorylating), EC 6.3.4.16
   3 H(+) + carbamoyl phosphate(2-) + 2 ADP + phosphate ⇌ CO(2) + NH4(+) + H2O + 2 ATP  (intracellular)
   Genes: MetaCyc_GHJL_2054_MONOMER

15. carbonate hydro-lyase (carbon-dioxide-forming), EC 1.6.5.4, 4.2.1.1
   H(+) + bicarbonate ⇌ CO(2) + H2O  (intracellular)
   Genes: DMR_00600 or DMR_21200 or MetaCyc_GHJL_61_MONOMER or MetaCyc_GHJL_2143_MONOMER

Genes: DMR_30990, DMR_34330, DMR_46030, DMR_20420, DMR_34740, DMR_45930, DMR_00560, DMR_42760, MetaCyc_GHJL_3136_MONOMER, MetaCyc_GHJL_4659_MONOMER, DMR_06110, DMR_10730, MetaCyc_GHJL_617_MONOMER, MetaCyc_GHJL_1084_MONOMER, DMR_06510, DMR_06520, DMR_20520, DMR_20530, DMR_20560, DMR_00600, DMR_21200, MetaCyc_GHJL_61_MONOMER, MetaCyc_GHJL_2143_MONOMER, MetaCyc_GHJL_3583_MONOMER, MetaCyc_GHJL_2054_MONOMER